EMBL GEMs Klebsiella pneumoniae subsp pneumoniae HS11286: Murein Recycling
Organism: Klebsiella pneumoniae subsp pneumoniae HS11286
34 reactions and 37 genes.
The model file names no subsystems; reactions are grouped by the subsystem or pathway that their identifiers have in BiGG, VMH, KEGG or MetaCyc, so a group may be only a fragment of its pathway.

reaction | equation | compartment | EC | gene rule | PMID
MDDEP2pp: Murein D,D-endopeptidase (murein3px4p) (periplasm) | H2O + Two disacharide linked murein units, tripeptide crosslinked tetrapeptide (A2pm->D-ala) (middle of chain) => Two linked disacharide tetrapeptide and tripeptide murein units (uncrosslinked, middle of chain) | periplasm | - | YP_005227935.1 or YP_005228087.1 or YP_005229031.1 | -
MLTGY2pp: Murein lytic transglycosylase (murein4p3p) (periplasm) | Two linked disacharide tetrapeptide and tripeptide murein units (uncrosslinked, middle of chain) => N-Acetyl-D-glucosamine(anhydrous)N-Acetylmuramyl-tripeptide + N-Acetyl-D-glucosamine(anhydrous)N-Acetylmuramyl-tetrapeptide | periplasm | - | YP_005224584.1 or YP_005225000.1 or YP_005225253.1 or YP_005226578.1 or YP_005227615.1 or YP_005228254.1 or YP_005228407.1 or YP_005228545.1 or YP_005228766.1 | -
AGM3PApp: N-Acetyl-D-glucosamine(anhydrous)N-Acetylmuramyl-tripeptide amidase (periplasm) | N-Acetyl-D-glucosamine(anhydrous)N-Acetylmuramyl-tripeptide + H2O => L-alanine-D-glutamate-meso-2,6-diaminoheptanedioate + N-Acetyl-D-glucosamine(anhydrous)N-Acetylmuramic acid | periplasm | - | YP_005224712.1 or YP_005228148.1 or YP_005228588.1 | -
3PEPTabcpp: Tripeptide (LalaDgluMdap) transport via ABC system (periplasm) | ATP [cytosol] + H2O [cytosol] + L-alanine-D-glutamate-meso-2,6-diaminoheptanedioate [periplasm] => L-alanine-D-glutamate-meso-2,6-diaminoheptanedioate [cytosol] + ADP [cytosol] + H+ [cytosol] + Phosphate [cytosol] | several | - | YP_005226523.1 and YP_005227487.1 and YP_005227488.1 and YP_005227489.1 and YP_005227490.1 | -
LADGMDH: L-alanyl-gamma-D-glutamyl-meso-diaminopimelate hydrolase | L-alanine-D-glutamate-meso-2,6-diaminoheptanedioate + H2O => Meso-2,6-Diaminoheptanedioate + L-alanine-D-glutamate | cytosol | - | YP_005226521.1 | -
ALAGLUE: L-alanyl-gamma-glutamate epimerase | L-alanine-D-glutamate <=> L-alanine-L-glutamate | cytosol | 5.1.1.20 | YP_005226520.1 | -
LALGP: L-alanyl-gamma-L-glutamate peptidase | L-alanine-L-glutamate + H2O => L-Alanine + L-Glutamate | cytosol | 3.4.13.18 | YP_005225275.1 | -
UM3PL: UDP-N-acetylmuramate:L-alanyl-gamma-D-glutamyl-meso-diaminopimelate ligase | L-alanine-D-glutamate-meso-2,6-diaminoheptanedioate + ATP + UDP-N-acetylmuramate => ADP + H+ + Phosphate + UDP-N-acetylmuramoyl-L-alanyl-D-gamma-glutamyl-meso-2,6-diaminopimelate | cytosol | - | YP_005224770.1 | -
AGMt2pp: GlcNAc-anhMurNAc transport in via proton symport (periplasm) | N-Acetyl-D-glucosamine(anhydrous)N-Acetylmuramic acid [periplasm] + H+ [periplasm] => N-Acetyl-D-glucosamine(anhydrous)N-Acetylmuramic acid [cytosol] + H+ [cytosol] | several | - | YP_005225435.1 | -
AGMH: N-Acetyl-D-glucosamine(anhydrous)N-Acetylmuramyl beta -1,4-N-acetylglucosaminidase | N-Acetyl-D-glucosamine(anhydrous)N-Acetylmuramic acid + H2O => N-Acetyl-D-glucosamine + 1,6-anhydrous-N-Acetylmuramate | cytosol | - | YP_005226283.1 | -
ACGAMK: N-acetylglucosamine kinase | N-Acetyl-D-glucosamine + ATP => N-Acetyl-D-glucosamine 6-phosphate + ADP + H+ | cytosol | 2.7.1.59 | YP_005226300.1 | -
ANHMK: 1,6-anhydrous-N-Acetylmuramate kinase | 1,6-anhydrous-N-Acetylmuramate + ATP + H2O => N-acetylmuramate 6-phosphate + ADP + H+ | cytosol | - | YP_005227257.1 | -
AGM3Pt2pp: GlcNAc-anhMurNAc tripeptide transport in via proton symport (periplasm) | N-Acetyl-D-glucosamine(anhydrous)N-Acetylmuramyl-tripeptide [periplasm] + H+ [periplasm] => N-Acetyl-D-glucosamine(anhydrous)N-Acetylmuramyl-tripeptide [cytosol] + H+ [cytosol] | several | - | YP_005225435.1 | -
AGM3PA: N-Acetyl-D-glucosamine(anhydrous)N-Acetylmuramyl-tripeptide amidase | N-Acetyl-D-glucosamine(anhydrous)N-Acetylmuramyl-tripeptide + H2O => L-alanine-D-glutamate-meso-2,6-diaminoheptanedioate + N-Acetyl-D-glucosamine(anhydrous)N-Acetylmuramic acid | cytosol | - | YP_005225131.1 or YP_005226077.1 | -
AGM3PH: N-Acetyl-D-glucosamine(anhydrous)N-Acetylmuramyl-tripeptide beta -1,4-N-acetylglucosaminidase | N-Acetyl-D-glucosamine(anhydrous)N-Acetylmuramyl-tripeptide + H2O => N-Acetyl-D-glucosamine + 1,6-anhydrous-N-Acetylmuramyl-tripeptide | cytosol | - | YP_005226283.1 | -
AM3PA: Anhydrous-N-Acetylmuramyl-tripeptide amidase | 1,6-anhydrous-N-Acetylmuramyl-tripeptide + H2O => L-alanine-D-glutamate-meso-2,6-diaminoheptanedioate + 1,6-anhydrous-N-Acetylmuramate | cytosol | - | YP_005225131.1 or YP_005226077.1 | -
AGM4PApp: N-Acetyl-D-glucosamine(anhydrous)N-Acetylmuramyl-tetrapeptide amidase (periplasm) | N-Acetyl-D-glucosamine(anhydrous)N-Acetylmuramyl-tetrapeptide + H2O => L-alanine-D-glutamate-meso-2,6-diaminoheptanedioate-D-alanine + N-Acetyl-D-glucosamine(anhydrous)N-Acetylmuramic acid | periplasm | - | YP_005224712.1 or YP_005228148.1 or YP_005228588.1 | -
4PEPTabcpp: Tetrapeptide (LalaDgluMdapDala) transport via ABC system (periplasm) | ATP [cytosol] + H2O [cytosol] + L-alanine-D-glutamate-meso-2,6-diaminoheptanedioate-D-alanine [periplasm] => L-alanine-D-glutamate-meso-2,6-diaminoheptanedioate-D-alanine [cytosol] + ADP [cytosol] + H+ [cytosol] + Phosphate [cytosol] | several | - | (YP_005226180.1 and YP_005227487.1 and YP_005227488.1 and YP_005227489.1 and YP_005227490.1) or (YP_005227487.1 and YP_005227488.1 and YP_005227489.1 and YP_005227490.1 and YP_005227491.1) | -
4PCP: Tetrapeptide L,D-carboxypeptidase | L-alanine-D-glutamate-meso-2,6-diaminoheptanedioate-D-alanine + H2O => L-alanine-D-glutamate-meso-2,6-diaminoheptanedioate + D-Alanine | cytosol | - | YP_005227617.1 | -
UM4PL: UDP-N-acetylmuramate:L-alanyl-gamma-D-glutamyl-meso-diaminopimelate-D-alanine ligase | L-alanine-D-glutamate-meso-2,6-diaminoheptanedioate-D-alanine + ATP + UDP-N-acetylmuramate => ADP + H+ + Phosphate + UDP-N-acetylmuramoyl-L-alanyl-D-gamma-glutamyl-meso-2,6-diaminopimelate-D-alanine | cytosol | - | YP_005224770.1 | -
UM4PCP: UDP-N-acetylmuramoyl-L-alanyl-D-gamma-glutamyl-meso-2,6-diaminopimelate-D-alanine L,D-carboxypeptidase | H2O + UDP-N-acetylmuramoyl-L-alanyl-D-gamma-glutamyl-meso-2,6-diaminopimelate-D-alanine => D-Alanine + UDP-N-acetylmuramoyl-L-alanyl-D-gamma-glutamyl-meso-2,6-diaminopimelate | cytosol | - | YP_005227617.1 | -
AGM4Pt2pp: GlcNAc-anhMurNAc tetrapeptide transport in via proton symport (periplasm) | N-Acetyl-D-glucosamine(anhydrous)N-Acetylmuramyl-tetrapeptide [periplasm] + H+ [periplasm] => N-Acetyl-D-glucosamine(anhydrous)N-Acetylmuramyl-tetrapeptide [cytosol] + H+ [cytosol] | several | - | YP_005225435.1 | -
AGM4PA: N-Acetyl-D-glucosamine(anhydrous)N-Acetylmuramyl-tetrapeptide amidase | N-Acetyl-D-glucosamine(anhydrous)N-Acetylmuramyl-tetrapeptide + H2O => L-alanine-D-glutamate-meso-2,6-diaminoheptanedioate-D-alanine + N-Acetyl-D-glucosamine(anhydrous)N-Acetylmuramic acid | cytosol | - | YP_005225131.1 or YP_005226077.1 | -
AGM4PCP: N-Acetyl-D-glucosamine(anhydrous)N-Acetylmuramyl-tetrapeptide L,D-carboxypeptidase | N-Acetyl-D-glucosamine(anhydrous)N-Acetylmuramyl-tetrapeptide + H2O => D-Alanine + N-Acetyl-D-glucosamine(anhydrous)N-Acetylmuramyl-tripeptide | cytosol | - | YP_005227617.1 | -
AGM4PH: N-Acetyl-D-glucosamine(anhydrous)N-Acetylmuramyl-tetrapeptide beta -1,4-N-acetylglucosaminidase | N-Acetyl-D-glucosamine(anhydrous)N-Acetylmuramyl-tetrapeptide + H2O => N-Acetyl-D-glucosamine + 1,6-anhydrous-N-Acetylmuramyl-tetrapeptide | cytosol | - | YP_005226283.1 | -
AM4PA: Anhydrous-N-Acetylmuramyl-tetrapeptide amidase | 1,6-anhydrous-N-Acetylmuramyl-tetrapeptide + H2O => L-alanine-D-glutamate-meso-2,6-diaminoheptanedioate-D-alanine + 1,6-anhydrous-N-Acetylmuramate | cytosol | - | YP_005225131.1 or YP_005226077.1 | -
AM4PCP: Anhydrous-N-Acetylmuramyl-tetrapeptide L,D-carboxypeptidase | 1,6-anhydrous-N-Acetylmuramyl-tetrapeptide + H2O => D-Alanine + 1,6-anhydrous-N-Acetylmuramyl-tripeptide | cytosol | - | YP_005227617.1 | -
MDDEP3pp: Murein D,D-endopeptidase (murein5px4p) (periplasm) | H2O + Two disacharide linked murein units, pentapeptide crosslinked tetrapeptide (A2pm->D-ala) (middle of chain) => Two linked disacharide pentapeptide and tetrapeptide murein units (uncrosslinked, middle of chain) | periplasm | - | YP_005227935.1 or YP_005228087.1 or YP_005229031.1 | -
MDDEP4pp: Murein D,D-endopeptidase (murein4px4px4p) (periplasm) | H2O + Three disacharide linked murein units (tetrapeptide crosslinked tetrapeptide (A2pm->D-ala) & tetrapeptide corsslinked tetrapeptide (A2pm->D-ala)) (middle of chain) => Three disacharide linked murein units (tetrapeptide crosslinked tetrapeptide (A2pm->D-ala), one uncrosslinked tetrapaptide) (middle of chain) | periplasm | - | YP_005227935.1 or YP_005228087.1 or YP_005229031.1 | -
MLTGY4pp: Murein lytic transglycosylase (murein4px4p4p) (periplasm) | Three disacharide linked murein units (tetrapeptide crosslinked tetrapeptide (A2pm->D-ala), one uncrosslinked tetrapaptide) (middle of chain) => N-Acetyl-D-glucosamine(anhydrous)N-Acetylmuramyl-tetrapeptide + Two disacharide linked murein units, tetrapeptide corsslinked tetrapeptide (A2pm->D-ala) (middle of chain) | periplasm | - | YP_005224584.1 or YP_005225000.1 or YP_005225253.1 or YP_005226578.1 or YP_005227615.1 or YP_005228254.1 or YP_005228407.1 or YP_005228545.1 or YP_005228766.1 | -
MDDEP1pp: Murein D,D-endopeptidase (murein4px4p) (periplasm) | H2O + Two disacharide linked murein units, tetrapeptide corsslinked tetrapeptide (A2pm->D-ala) (middle of chain) => Two linked disacharide tetrapeptide murein units (uncrosslinked, middle of chain) | periplasm | - | YP_005227935.1 or YP_005228087.1 or YP_005229031.1 | -
MLTGY1pp: Murein lytic transglycosylase (murein4p4p) (periplasm) | Two linked disacharide tetrapeptide murein units (uncrosslinked, middle of chain) => 2 N-Acetyl-D-glucosamine(anhydrous)N-Acetylmuramyl-tetrapeptide | periplasm | - | YP_005224584.1 or YP_005225000.1 or YP_005225253.1 or YP_005226578.1 or YP_005227615.1 or YP_005228254.1 or YP_005228407.1 or YP_005228545.1 or YP_005228766.1 | -
MLDEP2pp: Murein L,D-endopeptidase (murein5px3p) (periplasm) | H2O + Two disacharide linked murein units, pentapeptide corsslinked tripeptide (A2pm->A2pm) (middle of chain) => Two linked disacharide pentapeptide and tripeptide murein units (uncrosslinked, middle of chain) | periplasm | - | YP_005226396.1 or YP_005227692.1 or YP_005228189.1 or YP_005229417.1 | -
MLTGY3pp: Murein lytic transglycosylase (murein3p3p) (periplasm) | Two linked disacharide tripeptide murein units (uncrosslinked, middle of chain) => 2 N-Acetyl-D-glucosamine(anhydrous)N-Acetylmuramyl-tripeptide | periplasm | - | YP_005224584.1 or YP_005225000.1 or YP_005225253.1 or YP_005226578.1 or YP_005227615.1 or YP_005228254.1 or YP_005228407.1 or YP_005228545.1 or YP_005228766.1 | -

Genes: YP_005226523.1, YP_005227487.1, YP_005227488.1, YP_005227489.1, YP_005227490.1, YP_005227617.1, YP_005226180.1, YP_005227491.1, YP_005226300.1, YP_005225131.1, YP_005226077.1, YP_005224712.1, YP_005228148.1, YP_005228588.1, YP_005226283.1, YP_005225435.1, YP_005226520.1, YP_005227257.1, YP_005226521.1, YP_005225275.1, YP_005227935.1, YP_005228087.1, YP_005229031.1, YP_005226396.1, YP_005227692.1, YP_005228189.1, YP_005229417.1, YP_005224584.1, YP_005225000.1, YP_005225253.1, YP_005226578.1, YP_005227615.1, YP_005228254.1, YP_005228407.1, YP_005228545.1, YP_005228766.1, YP_005224770.1